4_gapfilling_aucome (AuReMe/MeneVal): TCA cycle VI (Helicobacter)
Organism: an organism or community that the file does not name
8 reactions and 17 genes.

1. Fumarate hydratase class II
   (S)-malate <=> H2O + fumarate  (cytosol)
   Genes: (c2003) or (c2004) or (c5127)

2. Fumarate reductase 13 kDa hydrophobic protein
   a menaquinol + fumarate <=> a menaquinone + succinate  (cytosol)
   Genes: (c5241) or (c5239) or (c5240) or (c5242)

3. Malate:quinone oxidoreductase
   (S)-malate + a menaquinone => oxaloacetate + a menaquinol  (cytosol)
   Genes: c2751

4. Citrate synthase
   acetyl-CoA + H2O + oxaloacetate => citrate + CoA + H+  (cytosol)
   Genes: (c0452) or (c0796) or (c0797)

5. Aconitate hydratase 2
   citrate <=> cis-aconitate + H2O  (cytosol)
   Genes: (c0848) or (c1745) or (c0147)

6. cis-aconitate hydratase
   cis-aconitate + H2O <=> D-threo-isocitrate  (cytosol)
   Genes: (c0848) or (c1745) or (c0147)

7. Isocitrate dehydrogenase (NADP)
   D-threo-isocitrate + NADP+ <=> 2-oxoglutarate + CO2 + NADPH  (cytosol)
   Genes: c1517

8. Succinyl-CoA:3-oxo-acid CoA-transferase
   succinyl-CoA + acetoacetate <=> succinate + acetoacetyl-CoA  (cytosol)
   Genes: (c2764) or (c2765)